Purine metabolism in an organism or community that the file does not name
Subsystem of Capnocytophaga_2 (cgj-tang/MAMBO_MCMC_run), a genome-scale metabolic model of an organism or community that the file does not name. It holds 51 reactions and 30 genes.
The model file names no subsystems; reactions are grouped by the subsystem or pathway that their identifiers have in BiGG, VMH, KEGG or MetaCyc, so a group may be only a fragment of its pathway.

reaction | equation | compartment | EC | gene rule | PMID
Ribonucleotide reductase: ATP | ATP + trdrd => H2O + dATP + trdox | cytosol_0 | 1.17.4.2 | kb|g.2244.peg.1150 | -
ATP:nucleoside-diphosphate phosphatransferase | ATP + dADP <=> ADP + dATP | cytosol_0 | 2.7.4.6 | kb|g.2244.peg.1440 | -
ATP:sulfate adenylyltransferase | ATP + Sulfate + H+ <=> PPi + APS | cytosol_0 | 2.7.7.4 | kb|g.2244.peg.741 | -
ATP:GTP 3'-pyrophosphotransferase | ATP + GTP <=> AMP + Guanosine 5'-triphosphate,3'-diphosphate | cytosol_0 | 2.7.6.5 | kb|g.2244.peg.1149 | -
Guanosine-3',5'-bis(diphosphate) 3'-pyrophosphohydrolase | H2O + Guanosine 3',5'-bis(diphosphate) => PPi + GDP | cytosol_0 | 3.1.7.2 | kb|g.2244.peg.1149 | -
Ribonucleotide reductase: ADP | ADP + trdrd => H2O + dADP + trdox | cytosol_0 | 1.17.4.1 | (kb|g.2244.peg.438) or (kb|g.2244.peg.529) | -
ATP:AMP phosphotransferase | ATP + dAMP <=> ADP + dADP | cytosol_0 | 2.7.4.11, 2.7.4.3 | kb|g.2244.peg.530 | -
IMP 1,2-hydrolase (decyclizing) | H2O + IMP <=> FAICAR | cytosol_0 | 2.1.2.3, 3.5.4.10 | (kb|g.2244.peg.1000) and (kb|g.2244.peg.1000) | -
10-Formyltetrahydrofolate:5'-phosphoribosyl-5-amino-4- | 10-Formyltetrahydrofolate + AICAR <=> Tetrahydrofolate + FAICAR | cytosol_0 | 2.1.2.3 | (kb|g.2244.peg.1000) and (kb|g.2244.peg.1000) | -
10-Formyltetrahydrofolate:5'-phosphoribosylglycinamide | 10-Formyltetrahydrofolate + GAR <=> H+ + Tetrahydrofolate + N-Formyl-GAR | cytosol_0 | 2.1.2.2 | kb|g.2244.peg.2346 | -
5'-Phosphoribosylformylglycinamide:L-glutamine amido-ligase | H2O + ATP + L-Glutamine + N-Formyl-GAR => ADP + Phosphate + L-Glutamate + H+ + 5'-Phosphoribosylformylglycinamidine | cytosol_0 | 6.3.5.3 | unknown gene and (kb|g.2244.peg.1718) and (kb|g.2244.peg.1718) | -
2-(Formamido)-N1-(5-phosphoribosyl)acetamidine cyclo-ligase | ATP + 5'-Phosphoribosylformylglycinamidine <=> ADP + Phosphate + H+ + AIR | cytosol_0 | 6.3.3.1 | kb|g.2244.peg.1290 | -
2',3'-Cyclic AMP 3'-nucleotidohydrolase | H2O + 2',3'-Cyclic AMP => 3'-AMP | cytosol_0 | 3.1.4.16 | kb|g.2244.peg.783 | -
1-(5-Phosphoribosyl)-5-amino-4-carboxyimidazole:L-aspartate ligase | ATP + L-Aspartate + 5'-Phosphoribosyl-4-carboxy-5-aminoimidazole => ADP + Phosphate + 2 H+ + SAICAR | cytosol_0 | 6.3.2.6 | kb|g.2244.peg.1875 | -
1-(5'-Phosphoribosyl)-5-amino-4-(N-succinocarboxamide)-imidazole | SAICAR <=> Fumarate + AICAR | cytosol_0 | 4.3.2.2 | kb|g.2244.peg.1727 | -
N6-(1,2-Dicarboxyethyl)AMP AMP-lyase | Adenylosuccinate <=> AMP + Fumarate | cytosol_0 | 4.3.2.2 | kb|g.2244.peg.1727 | -
Deoxyinosine:orthophosphate ribosyltransferase | Phosphate + H+ + Deoxyinosine <=> HYXN + deoxyribose-1-phosphate | cytosol_0 | 2.4.2.1, 2.4.2.4 | (kb|g.2244.peg.2409) or (kb|g.2244.peg.2145) | -
inosine:orthophosphate ribosyltransferase | Phosphate + H+ + Inosine <=> HYXN + Ribose 1-phosphate | cytosol_0 | 2.4.2.1, 2.4.2.15 | (kb|g.2244.peg.2409) or (kb|g.2244.peg.2145) | -
Xanthosine:orthophosphate ribosyltransferase | Phosphate + H+ + Xanthosine <=> XAN + Ribose 1-phosphate | cytosol_0 | 2.4.2.-, 2.4.2.1 | (kb|g.2244.peg.2409) or (kb|g.2244.peg.2145) | -
Adenosine:orthophosphate ribosyltransferase | Phosphate + H+ + Adenosine <=> Adenine + Ribose 1-phosphate | cytosol_0 | 2.4.2.1 | (kb|g.2244.peg.2409) or (kb|g.2244.peg.2145) | -
AMP:pyrophosphate phosphoribosyltransferase | PRPP + Adenine => PPi + AMP | cytosol_0 | 2.4.2.7, 2.4.2.8 | kb|g.2244.peg.690 | -
Deoxyadenosine:orthophosphate ribosyltransferase | Phosphate + H+ + Deoxyadenosine <=> Adenine + deoxyribose-1-phosphate | cytosol_0 | 2.4.2.1 | (kb|g.2244.peg.2409) or (kb|g.2244.peg.2145) | -
Deoxyguanosine:orthophosphate ribosyltransferase | Phosphate + H+ + Deoxyguanosine <=> Guanine + deoxyribose-1-phosphate | cytosol_0 | 2.4.2.1, 2.4.2.4 | (kb|g.2244.peg.2409) or (kb|g.2244.peg.2145) | -
guanosine:orthophosphate ribosyltransferase | Phosphate + H+ + Guanosine <=> Guanine + Ribose 1-phosphate | cytosol_0 | 2.4.2.1, 2.4.2.15 | (kb|g.2244.peg.2409) or (kb|g.2244.peg.2145) | -
ATP:nucleoside-diphosphate phosphatransferase | ATP + IDP <=> ADP + ITP | cytosol_0 | 2.7.4.6 | kb|g.2244.peg.1440 | -
2',3'-Cyclic GMP 3'-nucleotidohydrolase | H2O + 2',3'-Cyclic GMP => Gp | cytosol_0 | 3.1.4.16 | kb|g.2244.peg.783 | -
Ribonucleotide reductase: GTP | GTP + trdrd => H2O + dGTP + trdox | cytosol_0 | 1.17.4.2 | kb|g.2244.peg.1150 | -
dGTP triphosphohydrolase | H2O + dGTP <=> H+ + Deoxyguanosine + Triphosphate | cytosol_0 | 3.1.5.1 | (kb|g.2244.peg.247) or (kb|g.2244.peg.1192) | -
ATP:deoxyguanosine 5'-phosphotransferase | ATP + Deoxyguanosine <=> ADP + dGMP | cytosol_0 | 2.7.1.113 | (kb|g.2244.peg.209) and (kb|g.2244.peg.209) | -
2'-Deoxyguanosine 5'-monophosphate phosphohydrolase | H2O + dGMP => Phosphate + H+ + Deoxyguanosine | cytosol_0 | 3.1.3.5 | (kb|g.2244.peg.1474) or (kb|g.2244.peg.1353) | -
ATP:(d)GMP phosphotransferase | ATP + dGMP <=> ADP + dGDP | cytosol_0 | 2.7.4.12, 2.7.4.8 | kb|g.2244.peg.790 | -
ATP:nucleoside-diphosphate phosphatransferase | ATP + dGDP <=> ADP + dGTP | cytosol_0 | 2.7.4.6 | kb|g.2244.peg.1440 | -
5-Phosphoribosylamine:pyrophosphate phosphoribosyltransferase | H2O + L-Glutamine + PRPP => PPi + L-Glutamate + 5-Phosphoribosylamine | cytosol_0 | 2.4.2.14 | kb|g.2244.peg.1380 | -
5-Phospho-D-ribosylamine:glycine ligase (ADP-forming) | ATP + Glycine + 5-Phosphoribosylamine => ADP + Phosphate + H+ + GAR | cytosol_0 | 6.3.4.13 | kb|g.2244.peg.1541 | -
IMP:NAD+ oxidoreductase | H2O + NAD + IMP <=> NADH + H+ + XMP | cytosol_0 | 1.1.1.205 | kb|g.2244.peg.1166 | -
Xanthosine-5'-phosphate:L-glutamine amido-ligase (AMP-forming) | H2O + ATP + L-Glutamine + XMP => PPi + AMP + L-Glutamate + H+ + GMP | cytosol_0 | 6.3.5.2 | kb|g.2244.peg.1800 | -
ATP:(d)GMP phosphotransferase | ATP + GMP <=> ADP + GDP | cytosol_0 | 2.7.4.8 | kb|g.2244.peg.790 | -
Guanosine 5'-monophosphate phosphohydrolase | H2O + GMP => Phosphate + H+ + Guanosine | cytosol_0 | 3.1.3.5 | (kb|g.2244.peg.1474) or (kb|g.2244.peg.1353) | -
Xanthosine 5'-phosphate phosphohydrolase | H2O + XMP => Phosphate + H+ + Xanthosine | cytosol_0 | 3.1.3.5 | (kb|g.2244.peg.1474) or (kb|g.2244.peg.1353) | -
ATP:AMP phosphotransferase | ATP + AMP <=> 2 ADP | cytosol_0 | 2.7.4.3 | kb|g.2244.peg.530 | -
1-(5-Phospho-D-ribosyl)-5-amino-4-imidazolecarboxylate carboxy-lyase | H+ + 5'-Phosphoribosyl-4-carboxy-5-aminoimidazole => CO2 + AIR | cytosol_0 | 4.1.1.21 | (kb|g.2244.peg.2328) or (kb|g.2244.peg.514) | -
Ribonucleotide reductase: GDP | GDP + trdrd => H2O + dGDP + trdox | cytosol_0 | 1.17.4.1 | (kb|g.2244.peg.438) or (kb|g.2244.peg.529) | -
IMP:L-aspartate ligase (GDP-forming) | GTP + L-Aspartate + IMP => Phosphate + GDP + 2 H+ + Adenylosuccinate | cytosol_0 | 6.3.4.4 | kb|g.2244.peg.1143 | -
Adenosine 5'-monophosphate phosphohydrolase | H2O + AMP => Phosphate + H+ + Adenosine | cytosol_0 | 3.1.3.5 | (kb|g.2244.peg.1474) or (kb|g.2244.peg.1353) | -
ATP:nucleoside-diphosphate phosphatransferase | ATP + GDP <=> ADP + GTP | cytosol_0 | 2.7.4.6 | kb|g.2244.peg.1440 | -
Inosine 5'-monophosphate phosphohydrolase | H2O + IMP <=> Phosphate + H+ + Inosine | cytosol_0 | 3.1.3.5, 3.1.3.99 | (kb|g.2244.peg.1474) or (kb|g.2244.peg.1353) | -
ATP phosphohydrolase (protein-secreting) | H2O + ATP => ADP + Phosphate + H+ | cytosol_0 | 3.6.1.15, 3.6.1.3, 3.6.1.5 | unknown gene | -
rxn04457 | H+ + 5-Hydroxy-2-oxo-4-ureido-2,5-dihydro-1H-imidazole-5-carboxylate => CO2 + (R)-Allantoin | cytosol_0 | - | unknown gene | -
rxn04456 | H+ + 5-Hydroxy-2-oxo-4-ureido-2,5-dihydro-1H-imidazole-5-carboxylate => CO2 + Allantoin | cytosol_0 | 4.1.1.- | unknown gene | -
ATP:deoxyadenosine 5'-phosphotransferase | ATP + Deoxyadenosine <=> ADP + dAMP | cytosol_0 | 2.7.1.76 | (kb|g.2244.peg.209) and (kb|g.2244.peg.209) | -
2'-Deoxyadenosine 5'-monophosphate phosphohydrolase | H2O + dAMP => Phosphate + H+ + Deoxyadenosine | cytosol_0 | 3.1.3.5 | (kb|g.2244.peg.1474) or (kb|g.2244.peg.1353) | -